# Quorum sensing - Candidatus Carsonella ruddii (Anomoneura mori)
KEGG pathway crud02024
Organism: Candidatus Carsonella ruddii (Anomoneura mori) (Prokaryotes > Bacteria > other Gammaproteobacteria > Carsonella)
Derived from the reference map by orthology, which does not show that the pathway is active here.
Only part of this genome's gene assignments is listed here.
Class: Cellular Processes > Cellular community - prokaryotes

Genes:
* CRAmo_1100: 3-deoxy-7-phosphoheptulonate synthase [K01626; EC 2.5.1.54]
* CRAmo_0440: anthranilate synthase component II [K01658; EC 4.1.3.27]
